1502.0 (lanl/friendlyNets): superpathway of chorismate metabolism
Organism: Clostridium perfringens
4 reactions and 1 gene.
The model file names no subsystems; reactions are grouped by the subsystem or pathway that their identifiers have in BiGG, VMH, KEGG or MetaCyc, so a group may be only a fragment of its pathway.

1. GTP 7,8-8,9-dihydrolase, EC 3.5.4.16
   H2O + GTP -> Formate + H+ + 7,8-Dihydroneopterin 3'-triphosphate  (cytosol)
   Genes: WP_057231376.1

2. 1,4-dihydroxy-2-naphthoate octaprenyltransferase, EC 2.5.1.74
   1-4-Dihydroxy-2-naphthoate + Farnesylfarnesylgeraniol -> 2-Demethylmenaquinol 8 + CO2 + PPi  (cytosol)

3. S-adenosylmethione:2-demthylmenaquinole methyltransferase (menaquinone 8), EC 2.1.1.163
   S-Adenosyl-L-methionine + 2-Demethylmenaquinol 8 -> S-Adenosyl-homocysteine + H+ + Menaquinol 8  (cytosol)

4. 5-demethylubiquinone-8 methyltransferase, EC 2.1.1.64
   S-Adenosyl-L-methionine + 2-Octaprenyl-3-methyl-5-hydroxy-6-methoxy-1,4-benzoquinone -> S-Adenosyl-homocysteine + H+ + Ubiquinol-8  (cytosol)